Pathway: Aminoacyl-tRNA biosynthesis - Xanthomonas oryzae pv. oryzicola CFBP7342
KEGG pathway xoz00970
Organism: Xanthomonas oryzae pv. oryzicola CFBP7342 (Prokaryotes > Bacteria > other Gammaproteobacteria > Xanthomonas)
Projected from a reference pathway through KEGG orthologs, so not all of it need apply to this organism.
Only part of this genome's gene assignments is listed here.
Class: Genetic Information Processing > Translation

Reactions
  L-Tyrosine => L-Tyrosyl-tRNA(Tyr). ATP + L-Tyrosine + tRNA(Tyr) <=> AMP + Diphosphate + L-Tyrosyl-tRNA(Tyr) (R02918, EC 6.1.1.1). Catalysed by tyrosyl-tRNA synthetase: BE73_21810.
  L-Alanine => L-Alanyl-tRNA. ATP + L-Alanine + tRNA(Ala) <=> AMP + Diphosphate + L-Alanyl-tRNA (R03038, EC 6.1.1.7). Catalysed by alanyl-tRNA synthetase: BE73_13420.
  L-Arginine => L-Arginyl-tRNA(Arg). ATP + L-Arginine + tRNA(Arg) <=> AMP + Diphosphate + L-Arginyl-tRNA(Arg) (R03646, EC 6.1.1.19). Catalysed by arginyl-tRNA synthetase: argS (BE73_03020).
  L-Asparagine => L-Asparaginyl-tRNA(Asn). ATP + L-Asparagine + tRNA(Asn) <=> AMP + Diphosphate + L-Asparaginyl-tRNA(Asn) (R03648, EC 6.1.1.22). Catalysed by asparaginyl-tRNA synthetase: BE73_08625.
  L-Cysteine => L-Cysteinyl-tRNA(Cys). ATP + L-Cysteine + tRNA(Cys) <=> AMP + Diphosphate + L-Cysteinyl-tRNA(Cys) (R03650, EC 6.1.1.16). Catalysed by cysteinyl-tRNA synthetase: BE73_13330.
  L-Glutamine => Glutaminyl-tRNA. ATP + L-Glutamine + tRNA(Gln) <=> AMP + Diphosphate + Glutaminyl-tRNA (R03652, EC 6.1.1.18). Catalysed by glutaminyl-tRNA synthetase: BE73_19665.
  Glycine => Glycyl-tRNA(Gly). ATP + Glycine + tRNA(Gly) <=> AMP + Diphosphate + Glycyl-tRNA(Gly) (R03654, EC 6.1.1.14). Catalysed by glycyl-tRNA synthetase alpha chain: BE73_01035; glycyl-tRNA synthetase beta chain: BE73_01030.
  L-Histidine => L-Histidyl-tRNA(His). ATP + L-Histidine + tRNA(His) <=> AMP + Diphosphate + L-Histidyl-tRNA(His) (R03655, EC 6.1.1.21). Catalysed by histidyl-tRNA synthetase: BE73_10490.
  L-Isoleucine => L-Isoleucyl-tRNA(Ile). ATP + L-Isoleucine + tRNA(Ile) <=> AMP + Diphosphate + L-Isoleucyl-tRNA(Ile) (R03656, EC 6.1.1.5). Catalysed by isoleucyl-tRNA synthetase: BE73_05230.
  L-Leucine => L-Leucyl-tRNA. ATP + L-Leucine + tRNA(Leu) <=> AMP + Diphosphate + L-Leucyl-tRNA (R03657, EC 6.1.1.4). Catalysed by leucyl-tRNA synthetase: leuS (BE73_15050).
  L-Lysine => L-Lysyl-tRNA. ATP + L-Lysine + tRNA(Lys) <=> AMP + Diphosphate + L-Lysyl-tRNA (R03658, EC 6.1.1.6). Catalysed by lysyl-tRNA synthetase, class II: BE73_10765.
  L-Methionine => L-Methionyl-tRNA. ATP + L-Methionine + tRNA(Met) <=> AMP + Diphosphate + L-Methionyl-tRNA (R03659, EC 6.1.1.10). Catalysed by methionyl-tRNA synthetase: BE73_07230.
  L-Methionyl-tRNA + 10-Formyltetrahydrofolate <=> Tetrahydrofolate + N-Formylmethionyl-tRNA (R03940, EC 2.1.2.9). Catalysed by methionyl-tRNA formyltransferase: BE73_02535.
  L-Phenylalanine => L-Phenylalanyl-tRNA(Phe). ATP + L-Phenylalanine + tRNA(Phe) <=> AMP + Diphosphate + L-Phenylalanyl-tRNA(Phe) (R03660, EC 6.1.1.20). Catalysed by phenylalanyl-tRNA synthetase alpha chain: BE73_08730; phenylalanyl-tRNA synthetase beta chain: BE73_08735.
  L-Proline => L-Prolyl-tRNA(Pro). ATP + L-Proline + tRNA(Pro) <=> AMP + Diphosphate + L-Prolyl-tRNA(Pro) (R03661, EC 6.1.1.15). Catalysed by prolyl-tRNA synthetase: BE73_04530.
  L-Serine => L-Seryl-tRNA(Ser). ATP + L-Serine + tRNA(Ser) <=> AMP + Diphosphate + L-Seryl-tRNA(Ser) (R03662, EC 6.1.1.11). Catalysed by seryl-tRNA synthetase: BE73_13910.
  L-Threonine => L-Threonyl-tRNA(Thr). ATP + L-Threonine + tRNA(Thr) <=> AMP + Diphosphate + L-Threonyl-tRNA(Thr) (R03663, EC 6.1.1.3). Catalysed by threonyl-tRNA synthetase: BE73_08710.
  L-Tryptophan => L-Tryptophanyl-tRNA(Trp). ATP + L-Tryptophan + tRNA(Trp) <=> AMP + Diphosphate + L-Tryptophanyl-tRNA(Trp) (R03664, EC 6.1.1.2). Catalysed by tryptophanyl-tRNA synthetase: BE73_01970.
  L-Valine => L-Valyl-tRNA(Val). ATP + L-Valine + tRNA(Val) <=> AMP + Diphosphate + L-Valyl-tRNA(Val) (R03665, EC 6.1.1.9). Catalysed by valyl-tRNA synthetase: BE73_04580.
  L-Aspartate => L-Aspartyl-tRNA(Asp). tRNA(Asp) + L-Aspartate + ATP <=> L-Aspartyl-tRNA(Asp) + Diphosphate + AMP (R05577, EC 6.1.1.12). Catalysed by aspartyl-tRNA synthetase: BE73_05805.
  L-Glutamate => L-Glutamyl-tRNA(Glu). tRNA(Glu) + L-Glutamate + ATP <=> L-Glutamyl-tRNA(Glu) + Diphosphate + AMP (R05578, EC 6.1.1.17). Catalysed by glutamyl-tRNA synthetase: BE73_15350.
  L-Serine => L-Seryl-tRNA(Sec). ATP + L-Serine + tRNA(Sec) <=> AMP + Diphosphate + L-Seryl-tRNA(Sec) (R08218, EC 6.1.1.11). Catalysed by seryl-tRNA synthetase: BE73_13910.

Other genes on the map
  BE73_11035: tRNA-Arg [K14219]
  BE73_12515: tRNA-Cys [K14222]
  BE73_01925: tRNA-Thr [K14234]
